Tryptophan metabolism in Enterobacter nov ERR2221249
Subsystem of AGORA2 Enterobacter nov ERR2221249, a genome-scale metabolic model of Enterobacter nov ERR2221249, version 2.01. It holds 10 reactions and 12 genes.

reaction | equation | compartment | EC | gene rule | PMID
Acetyl Coenzyme A C-Acetyltransferase | 2 Acetyl-CoA <-> Acetoacetyl-CoA + CoA | cytosol | 2.3.1.9 | (ERR2221249.contigs.RAST.CDS.2612 or ERR2221249.contigs.RAST.CDS.679 or ERR2221249.contigs.RAST.CDS.5199 or ERR2221249.contigs.RAST.CDS.987) or (ERR2221249.contigs.RAST.CDS.679 or ERR2221249.contigs.RAST.CDS.2612 or ERR2221249.contigs.RAST.CDS.644 or ERR2221249.contigs.RAST.CDS.1988 or ERR2221249.contigs.RAST.CDS.987 or ERR2221249.contigs.RAST.CDS.5199) | -
anthranilate synthase | chorismate + L-glutamine -> anthranilate + L-glutamate + H+ + Pyruvate | cytosol | 4.1.3.27 | ERR2221249.contigs.RAST.CDS.3294 and ERR2221249.contigs.RAST.CDS.3295 | -
anthranilate phosphoribosyltransferase | anthranilate + 5-Phospho-alpha-D-ribose 1-diphosphate -> Diphosphate + N-(5-Phospho-D-ribosyl)anthranilate | cytosol | 2.4.2.18 | ERR2221249.contigs.RAST.CDS.3295 | -
phosphoribosylanthranilate isomerase | N-(5-Phospho-D-ribosyl)anthranilate <-> 1-(2-Carboxyphenylamino)-1-deoxy-D-ribulose 5-phosphate | cytosol | 5.3.1.24 | ERR2221249.contigs.RAST.CDS.3296 | -
indole-3-glycerol-phosphate synthase | 1-(2-Carboxyphenylamino)-1-deoxy-D-ribulose 5-phosphate + H+ -> C-(3-Indolyl)-glycerol 3-phosphate + CO2 + H2O | cytosol | 4.1.1.48 | ERR2221249.contigs.RAST.CDS.3296 | -
tryptophan synthase (indoleglycerol phosphate) | C-(3-Indolyl)-glycerol 3-phosphate + L-serine -> Glyceraldehyde 3-phosphate + H2O + L-tryptophan | cytosol | 4.2.1.20 | ERR2221249.contigs.RAST.CDS.3297 and ERR2221249.contigs.RAST.CDS.3298 | -
(1S,2R)-1-C-(indol-3-yl)glycerol 3-phosphate | C-(3-Indolyl)-glycerol 3-phosphate <-> Glyceraldehyde 3-phosphate + Indole | cytosol | 4.2.1.20 | ERR2221249.contigs.RAST.CDS.3298 and ERR2221249.contigs.RAST.CDS.3297 | -
tryptophan synthase (indole) | Indole + L-serine -> H2O + L-tryptophan | cytosol | 4.2.1.122, 4.2.1.20 | ERR2221249.contigs.RAST.CDS.3298 and ERR2221249.contigs.RAST.CDS.3297 | -
Tryptophanase (L-tryptophan) irreversible | H2O + L-tryptophan -> Indole + Ammonium + Pyruvate | cytosol | - | ERR2221249.contigs.RAST.CDS.4729 | -
anthranilate synthase 2 | chorismate + Ammonium -> anthranilate + H2O + H+ + Pyruvate | cytosol | 4.1.3.27 | ERR2221249.contigs.RAST.CDS.3295 and ERR2221249.contigs.RAST.CDS.3294 | -

Genes: ERR2221249.contigs.RAST.CDS.2612, ERR2221249.contigs.RAST.CDS.679, ERR2221249.contigs.RAST.CDS.5199, ERR2221249.contigs.RAST.CDS.987, ERR2221249.contigs.RAST.CDS.644, ERR2221249.contigs.RAST.CDS.1988, ERR2221249.contigs.RAST.CDS.3295, ERR2221249.contigs.RAST.CDS.3294, ERR2221249.contigs.RAST.CDS.3296, ERR2221249.contigs.RAST.CDS.4729, ERR2221249.contigs.RAST.CDS.3297, ERR2221249.contigs.RAST.CDS.3298